One subsystem of AGORA2 Klebsiella pneumoniae subsp pneumoniae KPNIH19, a genome-scale metabolic model of Klebsiella pneumoniae subsp pneumoniae KPNIH19, version 2.01: 14 reactions and 31 genes.
Reactions are grouped by the subsystem they have in other AGORA2 strains.

1. Alanine glyoxylate aminotransferase (irreversible), EC 2.6.1.44
   L-alanine + glyoxylate -> Glycine + Pyruvate  (cytoplasm)
   Genes: KPNIH19_RS13720 and KPNIH19_RS13720
   MetaNetX MNXR574

2. Alanine Racemase, EC 5.1.1.1
   L-alanine <-> D-alanine  (cytoplasm)
   Genes: 1128953.3.1361.peg or 1128953.3.2190.peg
   Rhea 20252; KEGG R00401; MetaNetX MNXR95693

3. D-alanine--D-alanine ligase (EC 6.3.2.4)
   2 D-alanine + ATP -> ADP + D-Alanyl-D-alanine + H+ + phosphate  (cytoplasm)
   MetaNetX MNXR614

4. D-Amino acid dehydrogenase, EC 1.4.99.1
   D-alanine + FAD + H2O -> FADH2 + Ammonium + Pyruvate  (cytoplasm)
   Genes: KPNIH19_RS20390 or WP_002910888.1 or KPNIH19_RS15140
   MetaNetX MNXR82105

5. N-Acetyl-L-Aspartate Amidohydrolase, EC 3.5.1.15
   N-acetyl-L-aspartate(2-) + H2O -> Acetate + L-aspartate  (cytoplasm)
   Genes: KPNIH19_RS01840 or WP_002898927.1
   MetaNetX MNXR101806

6. Argininosuccinate Synthase, EC 6.3.4.5
   L-aspartate + ATP + L-citrulline -> AMP + N(omega)-(L-Arginino)succinate + H+ + Diphosphate  (cytoplasm)
   Genes: 1128953.3.2349_23.peg
   Rhea 10935; KEGG R01954; MetaNetX MNXR95949

7. Argininosuccinate Lyase, EC 4.3.2.1
   N(omega)-(L-Arginino)succinate <-> L-arginine + Fumarate  (cytoplasm)
   Genes: 1128953.3.2810_26.peg or 1128953.3.3414_25.peg
   Rhea 24023; KEGG R01086; MetaNetX MNXR95948

8. Asparagine Synthase (Glutamine-Hydrolysing), EC 6.3.5.4
   L-aspartate + ATP + L-glutamine + H2O -> AMP + L-asparagine + L-glutamate + H+ + Diphosphate  (cytoplasm)
   Genes: 1128953.3.858_11.peg
   Rhea 12231; KEGG R00578; MetaNetX MNXR96059

9. L Aspartate ammonia ligase ADP forming
   L-aspartate + ATP + Ammonium <-> ADP + L-asparagine + H+ + phosphate  (cytoplasm)
   Genes: KPNIH19_RS10745
   MetaNetX MNXR93660

10. L-Asparagine:hydroxylamine gamma-aspartyltransferase
   L-asparagine + H+ + Hydroxylamine <-> L-Aspartylhydroxamate + Ammonium  (cytoplasm)
   Genes: WP_004198770.1 or WP_002894943.1

11. L-Asparagine Amidohydrolase / Cyanoamino Acid Metabolism / Nitrogen Metabolism Ec:3.5.1.1 Ec:3.5.1.38
   L-asparagine + H2O -> L-aspartate + Ammonium  (cytoplasm)
   Genes: 1128953.3.3442_15.peg or 1128953.3.5390_16.peg
   MetaNetX MNXR81754

12. asparagine synthetase, EC 6.3.1.1
   L-aspartate + ATP + Ammonium -> AMP + L-asparagine + H+ + Diphosphate  (cytoplasm)
   Genes: 1128953.3.4133.peg
   MetaNetX MNXR81756

13. L-aspartase, EC 4.3.1.1
   L-aspartate -> Fumarate + Ammonium  (cytoplasm)
   Genes: WP_002885424.1 or KPNIH19_RS03705
   Rhea 16604; KEGG R00490; MetaNetX MNXR96099

14. Aspartate Transaminase, EC 2.6.1.1
   2-Oxoglutarate + L-aspartate <-> L-glutamate + Oxaloacetate  (cytoplasm)
   Genes: 1128953.3.106.peg or 1128953.3.124.peg or 1128953.3.1949.peg or 1128953.3.3470.peg or 1128953.3.356.peg or 1128953.3.357.peg or 1128953.3.4262.peg or 1128953.3.4263.peg or 1128953.3.5453.peg or 1128953.3.5454.peg or 1128953.3.725.peg
   Rhea 21827; KEGG R00355; MetaNetX MNXR96079

Subsystem: Alanine and aspartate metabolism